A KEGG organism pathway
Organism: Planococcus shixiaomingii (Prokaryotes > Bacteria > Bacilli > Planococcus)
The steps and any description are KEGG's general ones. This genome's genes are matched to them by orthology.
Only part of this genome's gene assignments is listed here. (part 2 of 2)

Reaction sequence 13:
(8) Coproporphyrinogen III => Protoporphyrinogen IX. Coproporphyrinogen III + 2 S-Adenosyl-L-methionine <=> Protoporphyrinogen IX + 2 CO2 + 2 L-Methionine + 2 5'-Deoxyadenosine (R06895, EC 1.3.98.3). Catalysed by oxygen-independent coproporphyrinogen III oxidase: hemW (QWY21_08240).
(9) Protoporphyrinogen IX => Protoporphyrin. Protoporphyrinogen IX + 3 Oxygen <=> Protoporphyrin + 3 Hydrogen peroxide (R03222, EC 1.3.3.4). Catalysed by protoporphyrinogen/coproporphyrinogen III oxidase: QWY21_01495, hemY.
(10) Protoporphyrin => Heme. Protoporphyrin + Fe2+ <=> Heme + 2 H+ (R00310, EC 4.98.1.1). Catalysed by protoporphyrin/coproporphyrin ferrochelatase: hemH.

Reaction sequence 14 (genes listed for only part of it):
(1) Cob(II)yrinate a,c diamide => Adenosyl cobyrinate a,c diamide. 2 ATP + 2 Cob(II)yrinate a,c diamide + [Reduced NADPH---hemoprotein reductase] <=> 2 Triphosphate + 2 Adenosyl cobyrinate a,c diamide + [Oxidized NADPH---hemoprotein reductase] (R12184, EC 2.5.1.17). Catalysed by cob(I)alamin adenosyltransferase: QWY21_05505, QWY21_15735.
(2) Adenosyl cobyrinate a,c diamide => Adenosyl cobyrinate hexaamide. Adenosyl cobyrinate a,c diamide + 4 L-Glutamine + 4 ATP + 4 H2O <=> Adenosyl cobyrinate hexaamide + 4 L-Glutamate + 4 Orthophosphate + 4 ADP (R05225, EC 6.3.5.10). Catalysed by adenosylcobyric acid synthase: QWY21_15755.
(3) Adenosyl cobyrinate hexaamide => Adenosyl cobinamide. ATP + Adenosyl cobyrinate hexaamide + (R)-1-Aminopropan-2-ol <=> ADP + Orthophosphate + Adenosyl cobinamide (R07302, EC 6.3.1.10). Catalysed by adenosylcobinamide-phosphate synthase: cbiB (QWY21_15770).
(4) Adenosyl cobinamide => Adenosyl cobinamide phosphate. Adenosyl cobinamide + ATP <=> Adenosyl cobinamide phosphate + ADP (R05221, EC 2.7.1.156). Catalysed by adenosylcobinamide kinase / adenosylcobinamide-phosphate guanylyltransferase: QWY21_15760. Alternatively: Adenosyl cobinamide + GTP <=> Adenosyl cobinamide phosphate + GDP (R06558, EC 2.7.1.156). Catalysed by adenosylcobinamide kinase / adenosylcobinamide-phosphate guanylyltransferase: QWY21_15760.
- Alternative to steps 3-4: Adenosyl cobyrinate hexaamide => Adenosyl cobinamide phosphate. Adenosyl cobyrinate hexaamide + D-1-Aminopropan-2-ol O-phosphate + ATP <=> Adenosyl cobinamide phosphate + ADP + Orthophosphate (R06529, EC 6.3.1.10). Catalysed by adenosylcobinamide-phosphate synthase: cbiB.
(5) Adenosyl cobinamide phosphate => Adenosine-GDP-cobinamide. Adenosyl cobinamide phosphate + GTP <=> Adenosine-GDP-cobinamide + Diphosphate (R05222, EC 2.7.7.62). Catalysed by adenosylcobinamide kinase / adenosylcobinamide-phosphate guanylyltransferase: QWY21_15760.
(6) New starting compound: Dimethylbenzimidazole => N1-(5-Phospho-alpha-D-ribosyl)-5,6-dimethylbenzimidazole. Reaction R04148.
(7) N1-(5-Phospho-alpha-D-ribosyl)-5,6-dimethylbenzimidazole => alpha-Ribazole. N1-(5-Phospho-alpha-D-ribosyl)-5,6-dimethylbenzimidazole + H2O <=> alpha-Ribazole + Orthophosphate (R04594, EC 3.1.3.73). Catalysed by alpha-ribazole phosphatase: QWY21_15745.
(8) Adenosine-GDP-cobinamide + alpha-Ribazole => Cobamide coenzyme. Cobamide coenzyme + GMP <=> Adenosine-GDP-cobinamide + alpha-Ribazole (R05223, EC 2.7.8.26). Catalysed by adenosylcobinamide-GDP ribazoletransferase: cobS (QWY21_15750).

Reaction sequence 15 (genes listed for only part of it):
(1) Malonyl-[acyl-carrier protein] => Malonyl-[acp] methyl ester. Reaction R09543.
(2) Malonyl-[acp] methyl ester => 3-Ketoglutaryl-[acp] methyl ester. Malonyl-[acp] methyl ester + Malonyl-[acyl-carrier protein] <=> 3-Ketoglutaryl-[acp] methyl ester + CO2 + Acyl-carrier protein (R10115, EC 2.3.1.179). Catalysed by 3-oxoacyl-[acyl-carrier-protein] synthase II: fabF (QWY21_09200), fabF (QWY21_13845).
(3) 3-Ketoglutaryl-[acp] methyl ester => 3-Hydroxyglutaryl-[acp] methyl ester. 3-Ketoglutaryl-[acp] methyl ester + NADPH + H+ <=> 3-Hydroxyglutaryl-[acp] methyl ester + NADP+ (R10116, EC 1.1.1.100). Catalysed by 3-oxoacyl-[acyl-carrier protein] reductase: fabG (QWY21_01520), QWY21_01985, QWY21_04375, QWY21_04955, QWY21_12515, fabG (QWY21_12795).
(4) 3-Hydroxyglutaryl-[acp] methyl ester => Enoylglutaryl-[acp] methyl ester. 3-Hydroxyglutaryl-[acp] methyl ester <=> Enoylglutaryl-[acp] methyl ester + H2O (R10117, EC 4.2.1.59). Catalysed by 3-hydroxyacyl-[acyl-carrier-protein] dehydratase: fabZ (QWY21_15505).
(5) Enoylglutaryl-[acp] methyl ester => Glutaryl-[acp] methyl ester. Enoylglutaryl-[acp] methyl ester + NADPH + H+ <=> Glutaryl-[acp] methyl ester + NADP+ (R10118, EC 1.3.1.10). Catalysed by enoyl-[acyl-carrier protein] reductase I: fabI (QWY21_13700).
(6) Glutaryl-[acp] methyl ester => 3-Ketopimeloyl-[acp] methyl ester. Glutaryl-[acp] methyl ester + Malonyl-[acyl-carrier protein] <=> 3-Ketopimeloyl-[acp] methyl ester + CO2 + Acyl-carrier protein (R10119, EC 2.3.1.179). Catalysed by 3-oxoacyl-[acyl-carrier-protein] synthase II: fabF.
(7) 3-Ketopimeloyl-[acp] methyl ester => 3-Hydroxypimeloyl-[acp] methyl ester. 3-Ketopimeloyl-[acp] methyl ester + NADPH + H+ <=> 3-Hydroxypimeloyl-[acp] methyl ester + NADP+ (R10120, EC 1.1.1.100). Catalysed by 3-oxoacyl-[acyl-carrier protein] reductase: fabG, QWY21_01985, QWY21_04375, QWY21_04955, QWY21_12515.
(8) 3-Hydroxypimeloyl-[acp] methyl ester => Enoylpimeloyl-[acp] methyl ester. 3-Hydroxypimeloyl-[acp] methyl ester <=> Enoylpimeloyl-[acp] methyl ester + H2O (R10121, EC 4.2.1.59). Catalysed by 3-hydroxyacyl-[acyl-carrier-protein] dehydratase: fabZ.
(9) Enoylpimeloyl-[acp] methyl ester => Pimeloyl-[acyl-carrier protein] methyl ester. Enoylpimeloyl-[acp] methyl ester + NADPH + H+ <=> Pimeloyl-[acyl-carrier protein] methyl ester + NADP+ (R10122, EC 1.3.1.10). Catalysed by enoyl-[acyl-carrier protein] reductase I: fabI.
(10) Pimeloyl-[acyl-carrier protein] methyl ester => Pimeloyl-[acyl-carrier protein]. Reaction R09725.

Reaction sequence 16:
(1) L-Glutamine => Carbamoyl phosphate. 2 ATP + L-Glutamine + HCO3- + H2O <=> 2 ADP + Orthophosphate + L-Glutamate + Carbamoyl phosphate (R00575, EC 6.3.5.5). Catalysed by carbamoyl-phosphate synthase large subunit: QWY21_00315, carB (QWY21_12990), QWY21_14505; carbamoyl-phosphate synthase small subunit: QWY21_00320, QWY21_12995.
(2) Carbamoyl phosphate => N-Carbamoyl-L-aspartate. Carbamoyl phosphate + L-Aspartate <=> Orthophosphate + N-Carbamoyl-L-aspartate (R01397, EC 2.1.3.2). Catalysed by aspartate carbamoyltransferase catalytic subunit: QWY21_13005.
(3) N-Carbamoyl-L-aspartate => (S)-Dihydroorotate. (S)-Dihydroorotate + H2O <=> N-Carbamoyl-L-aspartate (R01993, EC 3.5.2.3). Catalysed by dihydroorotase: QWY21_13000.
(4) (S)-Dihydroorotate => Orotate. (S)-Dihydroorotate + NAD+ <=> Orotate + H+ + NADH (R01869, EC 1.3.1.14). Catalysed by dihydroorotate dehydrogenase (NAD+) catalytic subunit: QWY21_12980.
(5) Orotate + 5-Phospho-alpha-D-ribose 1-diphosphate => Orotidine 5'-phosphate. Orotidine 5'-phosphate + Diphosphate <=> Orotate + 5-Phospho-alpha-D-ribose 1-diphosphate (R01870, EC 2.4.2.10). Catalysed by orotate phosphoribosyltransferase: pyrE (QWY21_12970).
(6) Orotidine 5'-phosphate => UMP. Orotidine 5'-phosphate <=> UMP + CO2 (R00965, EC 4.1.1.23). Catalysed by orotidine-5'-phosphate decarboxylase: pyrF (QWY21_12975).

Reaction sequence 17 (genes listed for only part of it):
(1) L-Tryptophan => L-Formylkynurenine. L-Tryptophan + Oxygen <=> L-Formylkynurenine (R00678, EC 1.13.11.11). Catalysed by tryptophan 2,3-dioxygenase: kynA (QWY21_16030).
(2) L-Formylkynurenine => L-Kynurenine. L-Formylkynurenine + H2O <=> Formate + L-Kynurenine (R01959, EC 3.5.1.9). Catalysed by arylformamidase: kynB (QWY21_05820), QWY21_16545.
(3) L-Kynurenine => 3-Hydroxy-L-kynurenine. Reaction R01960.
(4) 3-Hydroxy-L-kynurenine => 3-Hydroxyanthranilate. 3-Hydroxy-L-kynurenine + H2O <=> 3-Hydroxyanthranilate + L-Alanine (R02668, EC 3.7.1.3). Catalysed by kynureninase: kynU (QWY21_05815).
(5) 3-Hydroxyanthranilate => 2-Amino-3-carboxymuconate semialdehyde. Reaction R02665.
(6) 2-Amino-3-carboxymuconate semialdehyde => Quinolinate. Quinolinate + H2O <=> 2-Amino-3-carboxymuconate semialdehyde (R04293). Non-enzymatic.
(7) Quinolinate => Nicotinate D-ribonucleotide. Reaction R03348 (nadC), as in step 3 of reaction sequence 6.
(8) Nicotinate D-ribonucleotide => Deamino-NAD+. Reaction R03005 (QWY21_08185), as in step 4 of reaction sequence 6.
(9) Deamino-NAD+ => NAD+. Reaction R00189 (nadE), as in step 5 of reaction sequence 6.

Further reactions:
- Adenylyl-[sulfur-carrier protein] => Thiocarboxy-[sulfur-carrier protein]. [Enzyme]-S-sulfanylcysteine + Adenylyl-[sulfur-carrier protein] + Reduced acceptor <=> AMP + Thiocarboxy-[sulfur-carrier protein] + [Enzyme]-cysteine + Acceptor (R07461, EC 2.8.1.4). Catalysed by tRNA uracil 4-sulfurtransferase: thiI (QWY21_07230).
- 4-Amino-2-methyl-5-(phosphooxymethyl)pyrimidine => 4-Amino-5-hydroxymethyl-2-methylpyrimidine diphosphate. ATP + 4-Amino-2-methyl-5-(phosphooxymethyl)pyrimidine <=> ADP + 4-Amino-5-hydroxymethyl-2-methylpyrimidine diphosphate (R04509, EC 2.7.4.7). Catalysed by hydroxymethylpyrimidine/phosphomethylpyrimidine kinase: thiD (QWY21_17080).
- 4-Amino-5-hydroxymethyl-2-methylpyrimidine diphosphate + 2-(2-Carboxy-4-methylthiazol-5-yl)ethyl phosphate => Thiamin monophosphate. 4-Amino-5-hydroxymethyl-2-methylpyrimidine diphosphate + 2-(2-Carboxy-4-methylthiazol-5-yl)ethyl phosphate <=> Thiamin monophosphate + Diphosphate + CO2 (R10712, EC 2.5.1.3). Catalysed by thiamine-phosphate pyrophosphorylase: thiE (QWY21_17075).
- 2-Methoxy-6-all-trans-polyprenyl-1,4-benzoquinol => 5-Methoxy-2-methyl-3-(all-trans-polyprenyl)benzene-1,4-diol. S-Adenosyl-L-methionine + 2-Methoxy-6-all-trans-polyprenyl-1,4-benzoquinol <=> S-Adenosyl-L-homocysteine + 5-Methoxy-2-methyl-3-(all-trans-polyprenyl)benzene-1,4-diol (R09737, EC 2.1.1.201). Catalysed by demethylmenaquinone methyltransferase / 2-methoxy-6-polyprenyl-1,4-benzoquinol methylase: QWY21_11905.
- D-Glucose 1-phosphate => UDP-glucose. UTP + D-Glucose 1-phosphate <=> Diphosphate + UDP-glucose (R00289, EC 2.7.7.9). Catalysed by UTP--glucose-1-phosphate uridylyltransferase: galU (QWY21_14450).
- UDP-glucose => UDP-glucuronate. UDP-glucose + H2O + 2 NAD+ <=> UDP-glucuronate + 2 NADH + 2 H+ (R00286, EC 1.1.1.22). Catalysed by UDPglucose 6-dehydrogenase: QWY21_15190.
- L-Gulonate => L-Gulono-1,4-lactone. L-Gulono-1,4-lactone + H2O <=> L-Gulonate (R02933, EC 3.1.1.17). Catalysed by gluconolactonase: QWY21_11035.
- Thiamin monophosphate => Thiamine. Thiamin monophosphate + H2O <=> Thiamine + Orthophosphate (R02135, EC 3.1.3.1). Catalysed by alkaline phosphatase: QWY21_09665.
- Thiamine => Thiamin diphosphate. ATP + Thiamine <=> AMP + Thiamin diphosphate (R00619, EC 2.7.6.2). Catalysed by thiamine pyrophosphokinase: QWY21_12845.
- 3-Aminopropanal => beta-Alanine. 3-Aminopropanal + NAD+ + H2O <=> beta-Alanine + NADH + H+ (R00904, EC 1.2.1.3). Catalysed by aldehyde dehydrogenase (NAD+): QWY21_13620.
- [Lipoyl-carrier protein E2]-N6-octanoyl-L-lysine => Enzyme N6-(dihydrolipoyl)lysine. [Lipoyl-carrier protein E2]-N6-octanoyl-L-lysine + [Fe-S] cluster scaffold protein carrying a [4Fe-4S]2+ cluster + 2 S-Adenosyl-L-methionine + 2 Reduced [2Fe-2S] ferredoxin + 8 H+ <=> Enzyme N6-(dihydrolipoyl)lysine + [Fe-S] cluster scaffold protein + 2 Hydrogen sulfide + 4 Fe2+ + 2 L-Methionine + 2 5'-Deoxyadenosine + 2 Oxidized [2Fe-2S] ferredoxin (R12423, EC 2.8.1.8). Catalysed by lipoyl synthase: lipA.
- D-Ribose 5-phosphate + D-Glyceraldehyde 3-phosphate + L-Glutamine => Pyridoxal phosphate. D-Ribose 5-phosphate + D-Glyceraldehyde 3-phosphate + L-Glutamine <=> Pyridoxal phosphate + L-Glutamate + 3 H2O + Orthophosphate (R10089, EC 4.3.3.6). Catalysed by pyridoxal 5'-phosphate synthase pdxS subunit: pdxS (QWY21_00075); pyridoxal 5'-phosphate synthase pdxT subunit: pdxT (QWY21_00080).
- Chorismate => 4-Amino-4-deoxychorismate. Chorismate + L-Glutamine <=> 4-Amino-4-deoxychorismate + L-Glutamate (R01716, EC 2.6.1.85). Catalysed by para-aminobenzoate synthetase / 4-amino-4-deoxychorismate lyase: pabB (QWY21_12965).
- 4-Amino-4-deoxychorismate => 4-Aminobenzoate. 4-Amino-4-deoxychorismate <=> 4-Aminobenzoate + Pyruvate (R05553, EC 4.1.3.38). Catalysed by para-aminobenzoate synthetase / 4-amino-4-deoxychorismate lyase: pabB.
- Phylloquinone => Phylloquinol. Phylloquinone + NADH + H+ <=> Phylloquinol + NAD+ (R03816, EC 1.6.5.2). Catalysed by NAD(P)H dehydrogenase (quinone): wrbA (QWY21_02250); NAD(P)H dehydrogenase (quinone): QWY21_17460.
- Heme => Heme O. Heme + H2O + trans,trans-Farnesyl diphosphate <=> Heme O + Diphosphate (R07411, EC 2.5.1.141). Catalysed by heme o synthase: cyoE (QWY21_13260).
- Heme O => Heme A. Heme O + H2O + 2 Acceptor <=> Heme A + 2 Reduced acceptor (R07412, EC 1.17.99.9). Catalysed by heme a synthase: QWY21_13265.
- GTP => 7,8-Dihydroneopterin 3'-triphosphate. GTP + H2O <=> 7,8-Dihydroneopterin 3'-triphosphate + Formate (R00424, EC 3.5.4.16). Catalysed by GTP cyclohydrolase IA: folE.
- 7,8-Dihydroneopterin 3'-triphosphate => 6-Pyruvoyltetrahydropterin. 7,8-Dihydroneopterin 3'-triphosphate <=> 6-Pyruvoyltetrahydropterin + Triphosphate (R04286, EC 4.2.3.12). Catalysed by 6-pyruvoyltetrahydropterin/6-carboxytetrahydropterin synthase: queD (QWY21_07315).
- 4-Methyl-5-(2-phosphooxyethyl)thiazole + 4-Amino-5-hydroxymethyl-2-methylpyrimidine diphosphate => Thiamin monophosphate. 4-Amino-5-hydroxymethyl-2-methylpyrimidine diphosphate + 4-Methyl-5-(2-phosphooxyethyl)thiazole <=> Diphosphate + Thiamin monophosphate (R03223, EC 2.5.1.3). Catalysed by thiamine-phosphate pyrophosphorylase: thiE.
- Menaquinone => Menaquinol. Menaquinone + H+ + NADH <=> Menaquinol + NAD+ (R02964, EC 1.6.5.2). Catalysed by NAD(P)H dehydrogenase (quinone): wrbA; NAD(P)H dehydrogenase (quinone): QWY21_17460.
- NAD+ => NADP+. ATP + NAD+ <=> ADP + NADP+ (R00104, EC 2.7.1.23). Catalysed by NAD+ kinase: QWY21_13720.
- Dihydrofolate <=> Folate. Dihydrofolate + NAD+ <=> Folate + NADH + H+ (R02235, EC 1.5.1.3). Catalysed by dihydrofolate reductase: QWY21_01050, QWY21_11515.
- Folate => Tetrahydrofolate. Tetrahydrofolate + 2 NAD+ <=> Folate + 2 NADH + 2 H+ (R00937, EC 1.5.1.3). Catalysed by dihydrofolate reductase: QWY21_01050, QWY21_11515.
- Tetrahydrofolate <=> THF-L-glutamate. ATP + Tetrahydrofolate + L-Glutamate <=> ADP + Orthophosphate + THF-L-glutamate (R00942, EC 6.3.2.17). Catalysed by dihydrofolate synthase / folylpolyglutamate synthase: QWY21_07825.
- Folate => Tetrahydrofolate. Tetrahydrofolate + 2 NADP+ <=> Folate + 2 NADPH + 2 H+ (R00940, EC 1.5.1.3). Catalysed by dihydrofolate reductase: QWY21_01050, QWY21_11515.
- Dihydrofolate <=> Folate. Dihydrofolate + NADP+ <=> Folate + NADPH + H+ (R02236, EC 1.5.1.3). Catalysed by dihydrofolate reductase: QWY21_01050, QWY21_11515.
- UDP-glucuronate <=> UDP-D-galacturonate (R01385, EC 5.1.3.6). Catalysed by UDP-glucuronate 4-epimerase: QWY21_14525.
- Thiamine => 5-(2-Hydroxyethyl)-4-methylthiazole + 4-Amino-5-hydroxymethyl-2-methylpyrimidine. Thiamine + H2O <=> 4-Amino-5-hydroxymethyl-2-methylpyrimidine + 5-(2-Hydroxyethyl)-4-methylthiazole + H+ (R02133, EC 3.5.99.2). Catalysed by thiaminase (transcriptional activator TenA): tenA (QWY21_17090).
- 4-Amino-5-hydroxymethyl-2-methylpyrimidine => 4-Amino-2-methyl-5-(phosphooxymethyl)pyrimidine. ATP + 4-Amino-5-hydroxymethyl-2-methylpyrimidine <=> ADP + 4-Amino-2-methyl-5-(phosphooxymethyl)pyrimidine (R03471, EC 2.7.1.49). Catalysed by hydroxymethylpyrimidine/phosphomethylpyrimidine kinase: thiD.
- 5-(2-Hydroxyethyl)-4-methylthiazole => 4-Methyl-5-(2-phosphooxyethyl)thiazole. ATP + 5-(2-Hydroxyethyl)-4-methylthiazole <=> ADP + 4-Methyl-5-(2-phosphooxyethyl)thiazole (R04448, EC 2.7.1.50). Catalysed by hydroxyethylthiazole kinase: thiM (QWY21_17085).
- Enzyme N6-(dihydrolipoyl)lysine <=> Enzyme N6-(lipoyl)lysine. Enzyme N6-(dihydrolipoyl)lysine + NAD+ <=> Enzyme N6-(lipoyl)lysine + NADH + H+ (R07618, EC 1.8.1.4). Catalysed by dihydrolipoyl dehydrogenase: lpdA (QWY21_08690), lpdA (QWY21_12155), lpdA (QWY21_13350).
- Pyridoxal <=> Pyridoxal phosphate. ATP + Pyridoxal <=> ADP + Pyridoxal phosphate (R00174, EC 2.7.1.35). Catalysed by pyridoxine kinase: pdxK (QWY21_15875).
- L-Methionine => S-Adenosyl-L-methionine. Orthophosphate + Diphosphate + S-Adenosyl-L-methionine <=> ATP + L-Methionine + H2O (R00177, EC 2.5.1.6). Catalysed by S-adenosylmethionine synthetase: metK (QWY21_06975).
- Nicotinate => Nicotinate D-ribonucleotide. Nicotinate D-ribonucleotide + Diphosphate + ADP + Orthophosphate <=> Nicotinate + 5-Phospho-alpha-D-ribose 1-diphosphate + ATP + H2O + H+ (R01724, EC 6.3.4.21). Catalysed by nicotinate phosphoribosyltransferase: QWY21_05055.
- Cob(I)alamin => Cobamide coenzyme. ATP + Cob(I)alamin <=> Triphosphate + Cobamide coenzyme (R01492, EC 2.5.1.17). Catalysed by cob(I)alamin adenosyltransferase: QWY21_05505, QWY21_15735.
- Pyridoxine <=> Pyridoxine phosphate. ATP + Pyridoxine <=> ADP + Pyridoxine phosphate (R01909, EC 2.7.1.35). Catalysed by pyridoxine kinase: pdxK.
- L-Cysteine => [Enzyme]-S-sulfanylcysteine. [Enzyme]-cysteine + L-Cysteine <=> [Enzyme]-S-sulfanylcysteine + L-Alanine (R07460, EC 2.8.1.7). Catalysed by cysteine desulfurase: QWY21_07225, QWY21_08085, QWY21_10615.
- Octanoic acid => [Lipoyl-carrier protein E2]-N6-octanoyl-L-lysine. ATP + Octanoic acid + Lipoyl-carrier protein E2 <=> [Lipoyl-carrier protein E2]-N6-octanoyl-L-lysine + AMP + Diphosphate (R12429, EC 6.3.1.20). Catalysed by lipoate---protein ligase: QWY21_05990.
- 7,8-Dihydrobiopterin => Tetrahydrobiopterin. Tetrahydrobiopterin + NADP+ <=> 7,8-Dihydrobiopterin + NADPH + H+ (R11765, EC 1.5.1.3). Catalysed by dihydrofolate reductase: QWY21_01050, QWY21_11515.
- THF-polyglutamate <=> THF-polyglutamate. ATP + THF-polyglutamate(n) + L-Glutamate <=> ADP + Orthophosphate + THF-polyglutamate(n+1) (R04241, EC 6.3.2.17). Catalysed by dihydrofolate synthase / folylpolyglutamate synthase: QWY21_07825.

The pathway described above: Biosynthesis of cofactors - Planococcus shixiaomingii
KEGG pathway pshx01240

Modules complete in this genome:
- Riboflavin biosynthesis, plants and bacteria, GTP => riboflavin/FMN/FAD (M00125)
- Tetrahydrofolate biosynthesis, GTP => THF (M00126)
- Adenine ribonucleotide biosynthesis, IMP => ADP,ATP (M00049)
- Pyrimidine ribonucleotide biosynthesis, UMP => UDP/UTP,CDP/CTP (M00052)
- C1-unit interconversion, prokaryotes (M00140)
- NAD biosynthesis, aspartate => quinolinate => NAD (M00115)
- Menaquinone biosynthesis, chorismate (+ polyprenyl-PP) => menaquinol (M00116)
- Pantothenate biosynthesis, valine/L-aspartate => pantothenate (M00119)
- Coenzyme A biosynthesis, pantothenate => CoA (M00120)
- Lipoic acid biosynthesis, animals and bacteria, octanoyl-ACP => dihydrolipoyl-H => dihydrolipoyl-E2 (M00883)
- Molybdenum cofactor biosynthesis, GTP => molybdenum cofactor (M00880)
- Heme biosynthesis, bacteria, glutamyl-tRNA => coproporphyrin III => heme (M00926)
- Pyridoxal phosphate biosynthesis, R5P + glyceraldehyde-3P + glutamine => pyridoxal-P (M00916)
